Tetrahydrobiopterin metabolism in Staphylococcus aureus PPUKM 332 2009
Subsystem of AGORA2 Staphylococcus aureus PPUKM 332 2009, a genome-scale metabolic model of Staphylococcus aureus PPUKM 332 2009, version 2.01. It holds 3 reactions and 2 genes.

1. 6, 7-Dihydropteridine Reductase, EC 1.5.1.34
   6,7-dihydrobiopterin + proton + Nicotinamide adenine dinucleotide - reduced → Nicotinamide adenine dinucleotide + 5,6,7,8-tetrahydrobiopterin  (cytosol)
   Genes: C767_RS0113660

2. GTP Cyclohydrolase I, EC 3.5.4.16
   GTP + Water → 7,8-dihydroneopterin 3-triphosphate(4-) + Formate + proton  (cytosol)
   Genes: 1235276.3.634_2.peg

3. NADPH:6, 7-Dihydropteridine Oxidoreductase Ec:1.5.1.34
   6,7-dihydrobiopterin + proton + Nicotinamide adenine dinucleotide phosphate - reduced → Nicotinamide adenine dinucleotide phosphate + 5,6,7,8-tetrahydrobiopterin  (cytosol)
   Genes: C767_RS0113660